Organism: Mus musculus
Category: Metabolic

Description:
A triglyceride (TG, triacylglycerol, TAG, or triacylglyceride) is an ester derived from glycerol and three fatty acids. Triglycerides are the main constituents of body fat in humans and other animals, as well as vegetable fat. They are also present in the blood to enable the bidirectional transference of adipose fat and blood glucose from the liver, and are a major component of human skin oils (Wikipedia). De novo biosynthesis of triglycerides is also known as the phosphatidic acid pathway, and it is mainly associated with the liver and adipose tissue. All membrane-localized enzymes are coloured dark green in the image. First, dihydroxyacetone phosphate (or glycerone phosphate) from glycolysis is used by the cytosolic enzyme glycerol-3-phosphate dehydrogenase [NAD(+)] to synthesize sn-glycerol 3-phosphate. Second, the mitochondrial outer membrane enzyme glycerol-3-phosphate acyltransferase esterifies an acyl-group to the sn-1 position of sn-glycerol 3-phosphate to form 1-acyl-sn-glycerol 3-phosphate (lysophosphatidic acid or LPA). The next three steps are localized to the endoplasmic reticulum membrane. The enzyme 1-acyl-sn-glycerol-3-phosphate acyltransferase converts LPA into phosphatidic acid (1,2-diacyl-sn-glycerol 3-phosphate) by esterifying an acyl-group to the sn-2 position of the glycerol backbone. Next, magnesium-dependent phosphatidate phosphatase catalyzes the conversion of phosphatidic acid into diacylglycerol. Last, the enzyme diacylglycerol O-acyltransferase synthesizes triacylglycerol from diacylglycerol and a fatty acyl-CoA.

Proteins:
Diacylglycerol O-acyltransferase 1 (Dgat1, Q9Z2A7); Glycerol-3-phosphate acyltransferase 1, mitochondrial (Gpam, Q61586); Phosphatidate phosphatase LPIN1 (Lpin1, Q91ZP3); 1-acyl-sn-glycerol-3-phosphate acyltransferase beta (Agpat2, Q8K3K7); Glycerol-3-phosphate dehydrogenase [NAD(+)], cytoplasmic (Gpd1, P13707)

Metabolites:
Coenzyme A; DG(i-20:0/i-13:0/0:0); Dihydroxyacetone phosphate; Glycerol 3-phosphate; Hydrogen Ion; Isoeicosanoyl-CoA; Isotridecanoyl-CoA; LPA(i-20:0/0:0); NAD; NADH; PA(i-20:0/i-13:0); Phosphate; TG(i-20:0/i-13:0/i-13:0); Water

Steps:
1. NADH + Dihydroxyacetone phosphate + Hydrogen Ion => NAD + Glycerol 3-phosphate; catalyst: Glycerol-3-phosphate dehydrogenase [NAD(+)], cytoplasmic (Gpd1)
2. Isoeicosanoyl-CoA + Glycerol 3-phosphate => Coenzyme A + LPA(i-20:0/0:0); catalyst: Glycerol-3-phosphate acyltransferase 1, mitochondrial (Gpam)
3. Transport: LPA(i-20:0/0:0) [Mitochondrial Outer Membrane] => LPA(i-20:0/0:0) [Endoplasmic Reticulum Membrane]
4. LPA(i-20:0/0:0) + Isotridecanoyl-CoA => Coenzyme A + PA(i-20:0/i-13:0); catalyst: 1-acyl-sn-glycerol-3-phosphate acyltransferase beta (Agpat2)
5. PA(i-20:0/i-13:0) + Water => DG(i-20:0/i-13:0/0:0) + Phosphate; catalyst: Phosphatidate phosphatase LPIN1 (Lpin1)
6. DG(i-20:0/i-13:0/0:0) + Isotridecanoyl-CoA => Coenzyme A + TG(i-20:0/i-13:0/i-13:0); catalyst: Diacylglycerol O-acyltransferase 1 (Dgat1)

Linked pathways:
Glycolysis via Dihydroxyacetone phosphate

Pathway: De Novo Triacylglycerol Biosynthesis TG(i-20:0/i-13:0/i-13:0) (SMP0103892, PW104932)